Ascorbate and aldarate metabolism in Lactiplantibacillus plantarum ZJ316
Subsystem of 1284663.3 (emmamglass/PATHGENN), a genome-scale metabolic model of Lactiplantibacillus plantarum ZJ316. It holds 5 reactions and 9 genes.
The model file names no subsystems; reactions are grouped by the subsystem or pathway that their identifiers have in BiGG, VMH, KEGG or MetaCyc, so a group may be only a fragment of its pathway.
The model names genes by KEGG entries, such as lpl:lp_3541. These are probably homologs, not this organism's own genes.

reaction | equation | compartment | EC | gene rule | PMID
rxn07486 | L-Ascorbate + Protein N-pros-phosphohistidine <=> L-Ascorbate 6-phosphate + Protein histidine | cytosol | 2.7.1.69 | lpl:lp_3541 or pih:UB51_09680 or and:GRQ40_09200 or lpt:zj316_0154 or lpl:lp_3542 or stb:SGPB_1907 | -
D-Glucuronolactone:NAD+ oxidoreductase | Glucurone + 2 H2O + NAD <=> D-Glucarate + NADH + 3 H+ | cytosol | 1.2.1.3 | bxe:Bxe_A0172 | -
D-Glucarate hydro-lyase | D-Glucarate <=> 5-Dehydro-4-deoxy-D-glucarate + H2O | cytosol | 4.2.1.40 | lpt:zj316_1028 | -
D-glucarate hydro-lyase | D-Glucarate <=> 2-Dehydro-3-deoxy-D-glucarate + H2O | cytosol | 4.2.1.40 | lpt:zj316_1028 | -
L-Galactose:Nad+ 1-Oxidoreductase | L-Galactose + NAD <=> L-Galactono-1,4-lactone + NADH + H+ | cytosol | 1.1.1.122, 1.1.1.316 | rhoz:GXP67_16440 | -

Genes: lpl:lp_3541, pih:UB51_09680, and:GRQ40_09200, lpt:zj316_0154, lpl:lp_3542, stb:SGPB_1907, bxe:Bxe_A0172, rhoz:GXP67_16440, lpt:zj316_1028